One subsystem of iNL895_all (Fxe/biomodels), a genome-scale metabolic model of Yarrowia lipolytica CLIB122: 510 reactions and 285 genes (part 2 of 3).
The model file names no subsystems; reactions are grouped by the subsystem or pathway that their identifiers have in BiGG, VMH, KEGG or MetaCyc, so a group may be only a fragment of its pathway.

reaction | equation | compartment | EC | gene rule | PMID
5-aminolevulinate transport | 5-aminolevulinate [cytoplasm] <=> 5-aminolevulinate [mitochondrion] | several | - | - | -
6-phospho-D-glucono-1,5-lactone transport | 6-O-phosphono-D-glucono-1,5-lactone [cytoplasm] <=> 6-O-phosphono-D-glucono-1,5-lactone [endoplasmic reticulum] | several | - | - | -
7,8-diaminononanoate transport | 7,8-diaminononanoate [extracellular] + H+ [extracellular] <=> 7,8-diaminononanoate [cytoplasm] + H+ [cytoplasm] | several | - | - | -
8-Amino-7-oxononanoate transport | 8-amino-7-oxononanoate [extracellular] + H+ [extracellular] <=> 8-amino-7-oxononanoate [cytoplasm] + H+ [cytoplasm] | several | - | YALI0F01078g or YALI0A19558g or YALI0E07205g or YALI0D17688g or YALI0A03135g or YALI0D00495g or YALI0E18139g or YALI0A07579g | -
dUDP diffusion | dUDP [cytoplasm] <=> dUDP [nucleus] | several | - | - | -
pyruvate transport | H+ [extracellular] + pyruvate [extracellular] => H+ [cytoplasm] + pyruvate [cytoplasm] | several | - | YALI0C21406g or YALI0B19470g or YALI0C15488g or YALI0D24607g or YALI0E32901g or YALI0D20108g | -
pyruvate transport | H+ [cytoplasm] + pyruvate [cytoplasm] <=> H+ [mitochondrion] + pyruvate [mitochondrion] | several | - | - | -
D-lactate/pyruvate antiport | (R)-lactate [cytoplasm] + pyruvate [mitochondrion] <=> (R)-lactate [mitochondrion] + pyruvate [cytoplasm] | several | - | - | -
D-lactate transport | (R)-lactate [cytoplasm] + H+ [cytoplasm] <=> (R)-lactate [mitochondrion] + H+ [mitochondrion] | several | - | - | -
pyruvate transport | H+ [cytoplasm] + pyruvate [cytoplasm] <=> H+ [peroxisome] + pyruvate [peroxisome] | several | - | - | -
quinolinate transport | quinolinate(2-) [cytoplasm] <=> quinolinate(2-) [mitochondrion] | several | - | - | -
reduced thioredoxin transport | TRX1 [cytoplasm] <=> TRX1 [peroxisome] | several | - | YALI0F01496g or YALI0E23540g | -
pyridoxine symport | H+ [extracellular] + pyridoxine [extracellular] <=> H+ [cytoplasm] + pyridoxine [cytoplasm] | several | - | YALI0D07392g | -
riboflavin transport | H+ [extracellular] + riboflavin [extracellular] => H+ [cytoplasm] + riboflavin [cytoplasm] | several | - | - | -
riboflavin transport | riboflavin [cytoplasm] <=> riboflavin [mitochondrion] | several | - | - | -
ribose transporter | D-ribose [extracellular] + H+ [extracellular] => D-ribose [cytoplasm] + H+ [cytoplasm] | several | - | - | -
taurcholate via ABC system | ATP [vacuole] + taurocholic acid [cytoplasm] + H2O [vacuole] => ADP [vacuole] + H+ [vacuole] + phosphate [vacuole] + taurocholic acid [vacuole] | several | - | YALI0E14234g | -
fatty acid transport | lignoceric acid [cytoplasm] => lignoceric acid [peroxisome] | several | - | YALI0E16016g | -
fatty acid transport | cerotate [cytoplasm] => cerotate [peroxisome] | several | - | YALI0E16016g | -
fatty acid transport | octanoate [cytoplasm] => octanoate [peroxisome] | several | - | - | -
fatty acid transport | myristate [extracellular] <=> myristate [cytoplasm] | several | - | - | -
fatty acid transport | myristate [cytoplasm] => myristate [peroxisome] | several | - | - | -
fatty acid transport | fatty acid [cytoplasm] <=> fatty acid [lipid particle] | several | - | - | -
triacylglycerol lipase | diglyceride [lipid particle] + fatty acid [lipid particle] <=> triglyceride [lipid particle] + H2O [cytoplasm] | several | - | YALI0D17534g or YALI0F10010g | -
fatty acid transport | fatty acid [cytoplasm] <=> fatty acid [cell envelope] | several | - | - | -
steryl ester hydrolase | fatty acid [cell envelope] + fecosterol [cell envelope] <=> fecosterol ester [cell envelope] + H2O [cytoplasm] | several | - | YALI0E00528g | -
steryl ester hydrolase | fatty acid [cell envelope] + zymosterol [cell envelope] <=> H2O [cytoplasm] + zymosterol ester [cell envelope] | several | - | YALI0E00528g | -
phospholipase B | 2 fatty acid [cell envelope] + glycerophosphatidylethanolamine [cell envelope] <=> phosphatidylethanolamine [cell envelope] + 2 H2O [cytoplasm] | several | - | YALI0E16060g | -
DNF1 flippase | phosphatidylethanolamine [cytoplasm] <=> phosphatidylethanolamine [cell envelope] | several | - | YALI0C00495g | -
phospholipase B | fatty acid [cell envelope] + H+ [cell envelope] + sn-glycero-3-phosphocholine [cell envelope] <=> 1-acylglycerophosphocholine [cell envelope] + H2O [cytoplasm] | several | - | YALI0F19228g or YALI0F14113g or YALI0E16060g or YALI0D08206g or YALI0B01771g | -
phospholipase B | 2 fatty acid [cell envelope] + H+ [cell envelope] + sn-glycero-3-phosphocholine [cell envelope] <=> phosphatidylcholine [cell envelope] + 2 H2O [cytoplasm] | several | - | YALI0E16060g | -
DNF1 flippase | phosphatidylcholine [cytoplasm] <=> phosphatidylcholine [cell envelope] | several | - | YALI0C00495g | -
phospholipase D | phosphatidylcholine [cell envelope] + H2O [cytoplasm] => choline [cell envelope] + phosphatidate [cell envelope] | several | - | YALI0E18898g | -
choline transport | choline [cell envelope] <=> choline [cytoplasm] | several | - | - | -
phosphatidate transport | phosphatidate [cell envelope] <=> phosphatidate [cytoplasm] | several | - | - | -
phosphatidate transport | phosphatidate [cytoplasm] <=> phosphatidate [mitochondrion] | several | - | - | -
phosphatidate transport | phosphatidate [endoplasmic reticulum] <=> phosphatidate [cytoplasm] | several | - | - | -
fatty acid transport via ABC system | ATP [peroxisome] + myristoyl-CoA [cytoplasm] + H2O [peroxisome] => ADP [peroxisome] + H+ [peroxisome] + myristoyl-CoA [peroxisome] + phosphate [peroxisome] | several | - | YALI0A06655g and YALI0D04246g | -
fatty acid transport via ABC system | ATP [peroxisome] + tetradecenoyl-CoA [cytoplasm] + H2O [peroxisome] => ADP [peroxisome] + H+ [peroxisome] + phosphate [peroxisome] + tetradecenoyl-CoA [peroxisome] | several | - | YALI0A06655g and YALI0D04246g | -
fatty acyl-CoA transport via ABC system | ATP [peroxisome] + palmitoyl-CoA [cytoplasm] + H2O [peroxisome] => ADP [peroxisome] + H+ [peroxisome] + palmitoyl-CoA [peroxisome] + phosphate [peroxisome] | several | - | YALI0A06655g and YALI0D04246g | -
H2O transport | H2O [cytoplasm] <=> H2O [endoplasmic reticulum] | several | - | - | -
H2O transport | H2O [cytoplasm] <=> H2O [Golgi] | several | - | - | -
H2O transport | H2O [cytoplasm] <=> H2O [mitochondrion] | several | - | - | -
H2O transport | H2O [nucleus] <=> H2O [cytoplasm] | several | - | - | -
H2O transport | H2O [cytoplasm] <=> H2O [peroxisome] | several | - | - | -
5-formyltetrahydrofolic acid transport | 5-formyltetrahydrofolic acid [extracellular] <=> 5-formyltetrahydrofolic acid [cytoplasm] | several | - | - | -
4-hydroxybenzoate transport | 4-hydroxybenzoate [cytoplasm] <=> 4-hydroxybenzoate [mitochondrion] | several | - | - | -
4-aminobenzoate transport | 4-aminobenzoate [cytoplasm] <=> 4-aminobenzoate [mitochondrion] | several | - | - | -
4-aminobenzoate transport | 4-aminobenzoate [cytoplasm] <=> 4-aminobenzoate [extracellular] | several | - | - | -
3-octaprenyl-4-hydroxybenzoate transport | 3-hexaprenyl-4-hydroxybenzoic acid [cytoplasm] <=> 3-hexaprenyl-4-hydroxybenzoic acid [mitochondrion] | several | - | - | -
4-hydroxy-2-oxoglutarate transport | 4-hydroxy-2-oxoglutarate(2-) [cytoplasm] <=> 4-hydroxy-2-oxoglutarate(2-) [peroxisome] | several | - | - | -
4-hydroxy-2-oxoglutarate transport | 4-hydroxy-2-oxoglutarate(2-) [cytoplasm] <=> 4-hydroxy-2-oxoglutarate(2-) [mitochondrion] | several | - | - | -
4-aminobutyrate transport | gamma-aminobutyrate [extracellular] + H+ [extracellular] <=> gamma-aminobutyrate [cytoplasm] + H+ [cytoplasm] | several | - | YALI0A07579g or YALI0E07205g or YALI0D15422g or YALI0B09537g or YALI0F01078g or YALI0D17688g or YALI0A03135g or YALI0A19558g or YALI0D00495g | -
4-aminobutyrate transport | gamma-aminobutyrate [cytoplasm] <=> gamma-aminobutyrate [mitochondrion] | several | - | - | -
S-methylmethionine permease | H+ [extracellular] + S-methyl-L-methionine [extracellular] => H+ [cytoplasm] + S-methyl-L-methionine [cytoplasm] | several | - | YALI0B16522g or YALI0C00451g or YALI0E10219g or YALI0C07678g or YALI0B09537g or YALI0D09295g or YALI0F01254g or YALI0C17237g or YALI0F19866g or YALI0E20713g or YALI0C09889g or YALI0B19338g or YALI0B20064g or YALI0B19492g or YALI0B19800g or YALI0D15422g | -
S-adenosyl-L-methionine transport | H+ [extracellular] + S-adenosyl-L-methionine [extracellular] => H+ [cytoplasm] + S-adenosyl-L-methionine [cytoplasm] | several | - | YALI0B16522g or YALI0C00451g or YALI0E10219g or YALI0C07678g or YALI0B09537g or YALI0D09295g or YALI0F01254g or YALI0C17237g or YALI0F19866g or YALI0E20713g or YALI0C09889g or YALI0B19338g or YALI0B20064g or YALI0B19492g or YALI0B19800g or YALI0D15422g | -
S-adenosyl-L-methionine transport | S-adenosyl-L-methionine [cytoplasm] <=> S-adenosyl-L-methionine [mitochondrion] | several | - | YALI0C19195g | -
S-adenosyl-L-homocysteine transport | S-adenosyl-L-homocysteine [cytoplasm] <=> S-adenosyl-L-homocysteine [mitochondrion] | several | - | - | -
sodium proton antiporter | H+ [extracellular] + sodium [cytoplasm] <=> H+ [cytoplasm] + sodium [extracellular] | several | - | YALI0C00759g | -
sn-glycerol 3-phosphate transport | glycerol 3-phosphate [cytoplasm] <=> glycerol 3-phosphate [endoplasmic reticulum] | several | - | - | -
D-sorbitol transport | D-glucitol [extracellular] <=> D-glucitol [cytoplasm] | several | - | - | -
fatty-acyl-ACP transport | stearoyl-[acyl-carrier protein] [mitochondrion] => stearoyl-[acyl-carrier protein] [cytoplasm] | several | - | - | -
fatty-acyl-ACP transport | cis-palmitoleoyl-[acyl-carrier protein] [mitochondrion] => cis-palmitoleoyl-[acyl-carrier protein] [cytoplasm] | several | - | - | -
fatty-acyl-ACP transport | palmitoyl-[acyl-carrier protein] [mitochondrion] => palmitoyl-[acyl-carrier protein] [cytoplasm] | several | - | - | -
fatty-acyl-ACP transport | (Z)-tetradec-7-enoyl-[acyl-carrier protein] [mitochondrion] => (Z)-tetradec-7-enoyl-[acyl-carrier protein] [cytoplasm] | several | - | - | -
fatty-acyl-ACP transport | myristoyl-[acyl-carrier protein] [mitochondrion] => myristoyl-[acyl-carrier protein] [cytoplasm] | several | - | - | -
fatty-acyl-ACP transport | lauroyl-[acyl-carrier protein] [mitochondrion] => lauroyl-[acyl-carrier protein] [cytoplasm] | several | - | - | -
fatty acyl-CoA transport via ABC system | ATP [peroxisome] + stearoyl-CoA [cytoplasm] + H2O [peroxisome] => ADP [peroxisome] + H+ [peroxisome] + phosphate [peroxisome] + stearoyl-CoA [peroxisome] | several | - | YALI0A06655g and YALI0D04246g | -
fatty acyl-CoA transport via ABC system | ATP [peroxisome] + octadec-9-ynoyl-CoA [cytoplasm] + H2O [peroxisome] => ADP [peroxisome] + H+ [peroxisome] + octadec-9-ynoyl-CoA [peroxisome] + phosphate [peroxisome] | several | - | YALI0A06655g and YALI0D04246g | -
fatty acyl-CoA transport via ABC system | ATP [peroxisome] + oleoyl-CoA [cytoplasm] + H2O [peroxisome] => ADP [peroxisome] + H+ [peroxisome] + oleoyl-CoA [peroxisome] + phosphate [peroxisome] | several | - | YALI0A06655g and YALI0D04246g | -
fatty acyl-CoA transport via ABC system | ATP [peroxisome] + hexadec-2-enoyl-CoA [cytoplasm] + H2O [peroxisome] => ADP [peroxisome] + H+ [peroxisome] + hexadec-2-enoyl-CoA [peroxisome] + phosphate [peroxisome] | several | - | YALI0A06655g and YALI0D04246g | -
glyoxylate transport | glyoxylate [cytoplasm] <=> glyoxylate [extracellular] | several | - | - | -
glycoaldehyde transport | glycolaldehyde [extracellular] <=> glycolaldehyde [cytoplasm] | several | - | - | -
glycoaldehyde transport | glycolaldehyde [cytoplasm] <=> glycolaldehyde [mitochondrion] | several | - | - | -
GTP/GDP translocase | GDP [mitochondrion] + GTP [cytoplasm] + H+ [cytoplasm] => GDP [cytoplasm] + GTP [mitochondrion] + H+ [mitochondrion] | several | - | YALI0C14498g | -
glyoxylate transport | glyoxylate [cytoplasm] <=> glyoxylate [peroxisome] | several | - | - | -
V-ATPase, vacuole | ATP [vacuole] + 2 H+ [vacuole] + H2O [vacuole] => ADP [vacuole] + 3 H+ [cytoplasm] + phosphate [vacuole] | several | - | YALI0A11143g and YALI0E11355g and YALI0D00583g and YALI0E08617g and YALI0A09900g and YALI0F15631g and YALI0E16192g and YALI0F24475g and YALI0F16181g and YALI0E31471g and YALI0E27346g and (YALI0E09933g or YALI0F31119g) and YALI0F09405g | -
methionine transport | H+ [mitochondrion] + L-methionine [mitochondrion] <=> H+ [cytoplasm] + L-methionine [cytoplasm] | several | - | - | -
L-methionine transport | H+ [extracellular] + L-methionine [extracellular] <=> H+ [cytoplasm] + L-methionine [cytoplasm] | several | - | YALI0F25795g or YALI0C00451g or YALI0E10219g or YALI0D16137g or YALI0F07018g or YALI0B16522g or YALI0C07678g or YALI0B09537g or YALI0D09295g or YALI0F01254g or YALI0C17237g or YALI0F19866g or YALI0E20713g or YALI0C09889g or YALI0B19338g or YALI0B20064g or YALI0B19492g or YALI0B19800g or YALI0D15422g | -
lipid phosphate phosphatase | 1,2-diacylglycerol 3-diphosphate [cell envelope] + H2O [cytoplasm] => 2 H+ [cell envelope] + phosphate [cytoplasm] + phosphatidate [cell envelope] | several | - | YALI0B14531g | -
sulfate uniport | sulphate [extracellular] => sulphate [cytoplasm] | several | - | YALI0B17930g | -
sucrose transport | H+ [extracellular] + sucrose [extracellular] => H+ [cytoplasm] + sucrose [cytoplasm] | several | - | - | -
succinate transport | H+ [extracellular] + succinate [extracellular] <=> H+ [cytoplasm] + succinate [cytoplasm] | several | - | - | -
succinate transport | phosphate [mitochondrion] + succinate [cytoplasm] => phosphate [cytoplasm] + succinate [mitochondrion] | several | - | YALI0B03344g | -
succinate-fumarate transport | fumarate [mitochondrion] + succinate [cytoplasm] => fumarate [cytoplasm] + succinate [mitochondrion] | several | - | YALI0E34672g | -
squalene-2,3-epoxide transport | (S)-2,3-epoxysqualene [endoplasmic reticulum] <=> (S)-2,3-epoxysqualene [cytoplasm] | several | - | - | -
phosphatidyl-L-serine transport | phosphatidyl-L-serine [cytoplasm] <=> phosphatidyl-L-serine [mitochondrion] | several | - | - | -
phosphatidyl-L-serine transport | phosphatidyl-L-serine [cytoplasm] <=> phosphatidyl-L-serine [vacuole] | several | - | - | -
phosphatidyl-L-serine transport | phosphatidyl-L-serine [cytoplasm] <=> phosphatidyl-L-serine [Golgi] | several | - | - | -
phosphate transport | H+ [cytoplasm] + phosphate [cytoplasm] <=> H+ [vacuole] + phosphate [vacuole] | several | - | - | -
phosphate transport | phosphate [cytoplasm] + H2O [mitochondrion] <=> phosphate [mitochondrion] + H2O [cytoplasm] | several | - | YALI0F14223g or YALI0C05753g | -
phosphate transport | H+ [extracellular] + phosphate [extracellular] <=> H+ [cytoplasm] + phosphate [cytoplasm] | several | - | YALI0E23859g or YALI0E31064g or YALI0D08382g or YALI0A15125g or YALI0A21307g | -
D-arabinose transport | D-arabinose [extracellular] <=> D-arabinose [cytoplasm] | several | - | - | -
D-erythrose 4-phosphate transport | D-erythrose 4-phosphate(2-) [cytoplasm] <=> D-erythrose 4-phosphate(2-) [mitochondrion] | several | - | - | -
cytidine transport | cytidine [extracellular] + H+ [extracellular] => cytidine [cytoplasm] + H+ [cytoplasm] | several | - | YALI0C23342g | -
cytosine transport | cytosine [extracellular] + H+ [extracellular] => cytosine [cytoplasm] + H+ [cytoplasm] | several | - | YALI0D07392g or YALI0F30569g | -
D-glucosamine 6-phosphate uniport | alpha-D-glucosamine 6-phosphate [extracellular] <=> alpha-D-glucosamine 6-phosphate [cytoplasm] | several | - | - | -
D-lactate transport | (R)-lactate [extracellular] + H+ [extracellular] <=> (R)-lactate [cytoplasm] + H+ [cytoplasm] | several | - | YALI0C21406g or YALI0B19470g or YALI0C15488g or YALI0D24607g or YALI0E32901g or YALI0D20108g | -
(R)-lactate:ferricytochrome-c 2-oxidoreductase | (R)-lactate [cytoplasm] + 2 ferricytochrome c [mitochondrion] => 2 ferrocytochrome c [mitochondrion] + pyruvate [cytoplasm] | several | - | YALI0D09273g and (YALI0E03212g or YALI0C06446g) | -
ferrocytochrome-c:oxygen oxidoreductase | 4 ferrocytochrome c [mitochondrion] + 2 H+ [mitochondrion] + oxygen [mitochondrion] => 4 ferricytochrome c [mitochondrion] + 2 H+ [cytoplasm] + 2 H2O [mitochondrion] | several | - | YALI0D18568g and NP_075438 and NP_075434 and YALI0F04114g and YALI0E19723g and YALI0F03201g and YALI0E10144g and YALI0E16709g and YALI0F04103g and YALI0E12628g and YALI0D09273g and YALI0F03567g | -
(S)-lactate:ferricytochrome-c 2-oxidoreductase | (S)-lactate [cytoplasm] + 2 ferricytochrome c [mitochondrion] => 2 ferrocytochrome c [mitochondrion] + pyruvate [cytoplasm] | several | - | YALI0D09273g and YALI0E21307g | -
ferrocytochrome-c:oxygen oxidoreductase | 2 ferricytochrome c [mitochondrion] + 1.5 H+ [mitochondrion] + ubiquinol-6 [mitochondrion] => 2 ferrocytochrome c [mitochondrion] + 1.5 H+ [cytoplasm] + ubiquinone-6 [mitochondrion] | several | - | NP_075443 and YALI0A14806g and YALI0E34037g and YALI0A02915g and YALI0F24673g and YALI0B01540g and YALI0C12210g and YALI0F01771g and YALI0A17468g and YALI0F08613g and YALI0D09273g | -
D-fructose transport | D-fructose [extracellular] + H+ [extracellular] => D-fructose [cytoplasm] + H+ [cytoplasm] | several | - | YALI0D00132g or YALI0D01111g or YALI0D18876g or YALI0B01342g or YALI0E23287g or YALI0B00396g or YALI0A01958g or YALI0A08998g or YALI0F23903g or YALI0C16522g or YALI0C06424g or YALI0D00363g or YALI0F06776g or YALI0F19184g or YALI0E20427g or YALI0A14212g or YALI0F25553g or YALI0C04730g or YALI0F18084g or YALI0B06391g or YALI0B21230g or YALI0C08943g or YALI0B17138g | -
D-galactose transport | D-galactose [extracellular] + H+ [extracellular] => D-galactose [cytoplasm] + H+ [cytoplasm] | several | - | YALI0D00132g or YALI0D01111g or YALI0D18876g or YALI0B01342g or YALI0E23287g or YALI0B00396g or YALI0A01958g or YALI0A08998g or YALI0F23903g or YALI0C16522g or YALI0C06424g or YALI0D00363g or YALI0F06776g or YALI0F19184g or YALI0E20427g or YALI0A14212g or YALI0F25553g or YALI0C04730g or YALI0F18084g or YALI0B06391g or YALI0B21230g or YALI0C08943g or YALI0B17138g | -
trehalose transporter | alpha,alpha-trehalose [extracellular] + H+ [extracellular] => alpha,alpha-trehalose [cytoplasm] + H+ [cytoplasm] | several | - | - | -
trehalose vacuolar transport | alpha,alpha-trehalose [cytoplasm] + H+ [cytoplasm] <=> alpha,alpha-trehalose [vacuole] + H+ [vacuole] | several | - | - | -
thymidine transport | H+ [extracellular] + thymidine [extracellular] => H+ [cytoplasm] + thymidine [cytoplasm] | several | - | - | -
thiamine transport | H+ [extracellular] + thiamine(1+) [extracellular] => H+ [cytoplasm] + thiamine(1+) [cytoplasm] | several | - | YALI0D19756g | -
thiamine diphosphate transport | thiamine(1+) diphosphate(1-) [cytoplasm] => thiamine(1+) diphosphate(1-) [mitochondrion] | several | - | YALI0F20262g | -
NAD transport | AMP [cytoplasm] + NAD [cytoplasm] <=> AMP [mitochondrion] + NAD [mitochondrion] | several | - | YALI0E16478g | -
PRPP transport | PRPP [cytoplasm] <=> PRPP [mitochondrion] | several | - | - | -
phospholipid translocation | phospholipid [extracellular] <=> phospholipid [cytoplasm] | several | - | YALI0F02475g | -
protoporphyrinogen IX transport | protoporphyrinogen [cytoplasm] <=> protoporphyrinogen [mitochondrion] | several | - | - | -
potassium transport | H+ [extracellular] + potassium [extracellular] <=> H+ [cytoplasm] + potassium [cytoplasm] | several | - | YALI0B17864g | -
phosphatidylethanolamine transport | phosphatidylethanolamine [cytoplasm] <=> phosphatidylethanolamine [mitochondrion] | several | - | - | -
phosphatidylcholine transport | phosphatidylcholine [mitochondrion] <=> phosphatidylcholine [cytoplasm] | several | - | - | -
DNF3 flippase | phosphatidylcholine [Golgi] <=> phosphatidylcholine [cytoplasm] | several | - | YALI0E04169g | -
phosphatidylethanolamine vacuolar transport | phosphatidylethanolamine [cytoplasm] <=> phosphatidylethanolamine [vacuole] | several | - | - | -
deoxyinosine transport | 2'-deoxyinosine [extracellular] + H+ [extracellular] => 2'-deoxyinosine [cytoplasm] + H+ [cytoplasm] | several | - | - | -
deoxyguanosine transport | 2'-deoxyguanosine [extracellular] + H+ [extracellular] => 2'-deoxyguanosine [cytoplasm] + H+ [cytoplasm] | several | - | - | -
D-mannose transport | D-mannose [extracellular] + H+ [extracellular] => D-mannose [cytoplasm] + H+ [cytoplasm] | several | - | YALI0D00132g or YALI0D01111g or YALI0D18876g or YALI0B01342g or YALI0E23287g or YALI0B00396g or YALI0A01958g or YALI0A08998g or YALI0F23903g or YALI0C16522g or YALI0C06424g or YALI0D00363g or YALI0F06776g or YALI0F19184g or YALI0E20427g or YALI0A14212g or YALI0F25553g or YALI0C04730g or YALI0F18084g or YALI0B06391g or YALI0B21230g or YALI0C08943g or YALI0B17138g | -
dADP transport | dADP [cytoplasm] <=> dADP [nucleus] | several | - | - | -
D-xylose transport | D-xylose [extracellular] <=> D-xylose [cytoplasm] | several | - | - | -
deamino-NAD+ diffusion | deamido-NAD(+) [cytoplasm] <=> deamido-NAD(+) [nucleus] | several | - | - | -
dCDP transport | dCDP [cytoplasm] <=> dCDP [nucleus] | several | - | - | -
deoxycytidine transport | deoxycytidine [extracellular] + H+ [extracellular] => deoxycytidine [cytoplasm] + H+ [cytoplasm] | several | - | - | -
deoxyadenosine transport | 2'-deoxyadenosine [extracellular] + H+ [extracellular] => 2'-deoxyadenosine [cytoplasm] + H+ [cytoplasm] | several | - | - | -
ammonia transport | ammonium [extracellular] <=> ammonium [cytoplasm] | several | - | YALI0E27203g or YALI0F12925g or YALI0C23298g or YALI0C23617g or YALI0A19228g or YALI0F16896g or YALI0A02244g or YALI0B13794g | -
L-tyrosine transport | H+ [extracellular] + L-tyrosine [extracellular] <=> H+ [cytoplasm] + L-tyrosine [cytoplasm] | several | - | YALI0B16522g or YALI0C00451g or YALI0E10219g or YALI0C07678g or YALI0B09537g or YALI0D09295g or YALI0F01254g or YALI0C17237g or YALI0F19866g or YALI0E20713g or YALI0C09889g or YALI0B19338g or YALI0B20064g or YALI0B19492g or YALI0B19800g or YALI0D15422g | -
L-tyrosine transport | H+ [vacuole] + L-tyrosine [cytoplasm] => H+ [cytoplasm] + L-tyrosine [vacuole] | several | - | YALI0F30063g or YALI0E18095g | -
L-tyrosine transport | L-tyrosine [vacuole] <=> L-tyrosine [cytoplasm] | several | - | YALI0C03608g | -
tyrosine transport | H+ [cytoplasm] + L-tyrosine [cytoplasm] <=> H+ [peroxisome] + L-tyrosine [peroxisome] | several | - | - | -
tyrosine transport | H+ [cytoplasm] + L-tyrosine [cytoplasm] <=> H+ [mitochondrion] + L-tyrosine [mitochondrion] | several | - | - | -
L-valine transport | H+ [extracellular] + L-valine [extracellular] <=> H+ [cytoplasm] + L-valine [cytoplasm] | several | - | YALI0B16522g or YALI0C00451g or YALI0E10219g or YALI0C07678g or YALI0B09537g or YALI0D09295g or YALI0F01254g or YALI0C17237g or YALI0F19866g or YALI0E20713g or YALI0C09889g or YALI0B19338g or YALI0B20064g or YALI0B19492g or YALI0B19800g or YALI0D15422g | -
valine transport | H+ [cytoplasm] + L-valine [cytoplasm] <=> H+ [mitochondrion] + L-valine [mitochondrion] | several | - | - | -
squalene transport | squalene [cytoplasm] <=> squalene [endoplasmic reticulum] | several | - | - | -
taurine transport | taurine [cytoplasm] <=> taurine [extracellular] | several | - | - | -
sulfite transport | sulphite [cytoplasm] => sulphite [extracellular] | several | - | YALI0E24167g | -
glycerol-3-phosphate shuttle | glycerol 3-phosphate [cytoplasm] => glycerol 3-phosphate [mitochondrion] | several | - | - | -
glycogen vacuolar 'transport' via autophagy | glycogen [cytoplasm] => glycogen [vacuole] | several | - | - | -
1,6-beta-glucan synthase | UDP-D-glucose [cytoplasm] => (1->6)-beta-D-glucan [cell envelope] + H+ [cytoplasm] + UDP [cytoplasm] | several | - | YALI0C14190g | -
(1->6)-beta-D-glucan transport | (1->6)-beta-D-glucan [cell envelope] <=> (1->6)-beta-D-glucan [cytoplasm] | several | - | - | -
1,3-beta-glucan synthase | UDP-D-glucose [cytoplasm] => (1->3)-beta-D-glucan [cell envelope] + H+ [cytoplasm] + UDP [cytoplasm] | several | - | YALI0E21021g | -
(1->3)-beta-D-glucan transport | (1->3)-beta-D-glucan [cell envelope] <=> (1->3)-beta-D-glucan [cytoplasm] | several | - | - | -
palmitoylated protein insertion | palmitoylated protein [cytoplasm] <=> palmitoylated protein [cell envelope] | several | - | - | -
panthetheine 4'-phosphate transport | pantetheine 4'-phosphate [cytoplasm] <=> pantetheine 4'-phosphate [mitochondrion] | several | - | - | -
CTP transport | CTP [cytoplasm] <=> CTP [mitochondrion] | several | - | YALI0F05500g | -
CTP/CMP antiport | CMP [mitochondrion] + CTP [cytoplasm] + 2 H+ [cytoplasm] => CMP [cytoplasm] + CTP [mitochondrion] + 2 H+ [mitochondrion] | several | - | YALI0F05500g | -
octadecynoate (n-C18:2) transport | linoleic acid [extracellular] => linoleic acid [cytoplasm] | several | - | - | -
CO2 transport | carbon dioxide [cytoplasm] <=> carbon dioxide [mitochondrion] | several | - | - | -
CO2 transport | carbon dioxide [cytoplasm] <=> carbon dioxide [vacuole] | several | - | - | -
CO2 transport | carbon dioxide [nucleus] <=> carbon dioxide [cytoplasm] | several | - | - | -
coenzyme A transport | coenzyme A [cytoplasm] <=> coenzyme A [endoplasmic reticulum] | several | - | - | -
oxidized glutathione uniport | glutathione disulfide [extracellular] => glutathione disulfide [cytoplasm] | several | - | - | -
CO2 transport | carbon dioxide [extracellular] <=> carbon dioxide [cytoplasm] | several | - | - | -
coenzyme A transport | coenzyme A [cytoplasm] => coenzyme A [mitochondrion] | several | - | YALI0F15433g | -
UTP transport | UTP [cytoplasm] <=> UTP [mitochondrion] | several | - | YALI0F05500g | -
xanthine transport | 9H-xanthine [extracellular] <=> 9H-xanthine [cytoplasm] | several | - | - | -
xanthosine transport | H+ [extracellular] + xanthosine [extracellular] => H+ [cytoplasm] + xanthosine [cytoplasm] | several | - | - | -
xylitol transport | xylitol [extracellular] <=> xylitol [cytoplasm] | several | - | - | -
zymosterol transport | zymosterol [extracellular] <=> zymosterol [cell envelope] | several | - | YALI0E14729g or YALI0F17996g or YALI0D25828g or YALI0B02544g or YALI0C20265g or YALI0B12980g | -
zymosterol transport | zymosterol [cell envelope] <=> zymosterol [cytoplasm] | several | - | - | -
zymosterol transport | zymosterol [cytoplasm] <=> zymosterol [endoplasmic reticulum] | several | - | - | -
dihydrofolate transport | dihydrofolic acid [cytoplasm] <=> dihydrofolic acid [mitochondrion] | several | - | - | -
dihydropteroate transport | 7,8-dihydropteroate [cytoplasm] <=> 7,8-dihydropteroate [mitochondrion] | several | - | - | -
dihydroxyacetone phosphate transport | dihydroxyacetone phosphate [mitochondrion] => dihydroxyacetone phosphate [cytoplasm] | several | - | - | -
diphosphate transport | pyrophosphate [cytoplasm] <=> pyrophosphate [peroxisome] | several | - | - | -
deoxyuridine transport | 2'-deoxyuridine [extracellular] + H+ [extracellular] => 2'-deoxyuridine [cytoplasm] + H+ [cytoplasm] | several | - | - | -
dhnpt transport | 7,8-dihydroneopterin [cytoplasm] <=> 7,8-dihydroneopterin [mitochondrion] | several | - | - | -
diglyceride transport | diglyceride [cytoplasm] <=> diglyceride [nucleus] | several | - | - | -
DNF1 flippase | phosphatidyl-L-serine [cytoplasm] <=> phosphatidyl-L-serine [cell envelope] | several | - | YALI0C00495g | -
palmitoylation of Ras(CaaX) proteins | palmitoyl-CoA [cytoplasm] + Ras protein with CaaX motif at C terminal, a=aliphatic residue, X=any residue [endoplasmic reticulum] <=> coenzyme A [endoplasmic reticulum] + palmitoylated Ras protein [endoplasmic reticulum] | several | - | YALI0E02827g and YALI0D21670g | -
palmitoylation of YEL013W | palmitoyl-CoA [vacuole] + VAC8 [vacuolar membrane] <=> palmitoylated YEL013W [vacuolar membrane] | several | - | YALI0E23177g and YALI0E13992g | -
1-phosphatidyl-1D-myo-inositol 4,5-bisphosphate transport | 1-phosphatidyl-1D-myo-inositol 4,5-bisphosphate [cytoplasm] <=> 1-phosphatidyl-1D-myo-inositol 4,5-bisphosphate [nucleus] | several | - | - | -

Subsystem: Transport